L-tyrosine biosynthesis II in an organism or community that the file does not name
Subsystem of GCF_000203855.3_ASM20385v3_genomic (zimmmermann-kogadeeva-group/GEMsembler), a genome-scale metabolic model of an organism or community that the file does not name. It holds 3 reactions and 5 genes.

1. Chorismate pyruvatemutase, EC 5.4.99.5
   Chorismate => Prephenate  (cytosol)

2. L-arogenate:2-oxoglutarate aminotransferase, EC 2.6.1.57
   Oxaloacetate + Pretyrosine <=> L-Aspartate + Prephenate  (cytosol)
   Genes: NC_004567.2_310326_311492 or NC_004567.2_1578273_1579436 or NC_004567.2_2383578_2384723 or NC_004567.2_1165573_1164518

3. L-arogenate:2-oxoglutarate aminotransferase, EC 2.6.1.79
   2-Oxoglutarate + Pretyrosine <=> L-Glutamate + Prephenate  (cytosol)
   Genes: NC_004567.2_1578267_1579439